Cyanoamino acid metabolism in an organism or community that the file does not name
Subsystem of Model Exported from COBRA Toolbox (emilpaulitz/PCM), a genome-scale metabolic model of an organism or community that the file does not name. It holds 4 reactions.

1. L-asparagine amidohydrolase (R00485)
   H2O, water + L-Asparagine => Aspartate + Ammonia  (chloroplast)
   Note: Evidence and GPR from Uniprot or BRENDA

2. L-asparagine hydro-lyase (3-cyanoalanine-forming) (R01267)
   H2O, water + 3-Cyano-L-alanine => L-Asparagine  (chloroplast)
   Note: Evidence and GPR from Uniprot or BRENDA

3. L-cysteine hydrogen-sulfide-lyase (adding HCN) (R03524)
   Cysteine + Hydrogen cyanide => H+, proton + 3-Cyano-L-alanine + Hydrosulfide  (chloroplast)
   Note: Evidence and GPR from Uniprot or BRENDA

4. L-cysteine hydrogen-sulfide-lyase (adding HCN) (reversible) (R03524_REV)
   H+, proton + 3-Cyano-L-alanine + Hydrosulfide => Cysteine + Hydrogen cyanide  (chloroplast)
   Note: Evidence and GPR from Uniprot or BRENDA